One subsystem of gapfilled_cpd00557_c0 (C-CoMP-STC/GEM-mit1002), a genome-scale metabolic model of an organism or community that the file does not name: 12 reactions and 17 genes.
The model file names no subsystems; reactions are grouped by the subsystem or pathway that their identifiers have in BiGG, VMH, KEGG or MetaCyc, so a group may be only a fragment of its pathway.

1. Octanoyl-CoA:oxygen 2-oxidoreductase, EC 1.3.3.6, 1.3.99.-, 1.3.99.13
   FAD + H+ + Octanoyl-CoA <-> FADH2 + (2E)-Octenoyl-CoA  (cytosol)
   Genes: 2137 or 2784 or 1683 or 2233 or 2818 or 81

2. (S)-3-Hydroxybutanoyl-CoA:NAD+ oxidoreductase, EC 1.1.1.211, 1.1.1.35
   NAD + (S)-3-Hydroxybutyryl-CoA <-> NADH + H+ + Acetoacetyl-CoA  (cytosol)
   Genes: 1681 or 1248 or 555 or 1273 or 555 or 2174 or 1681 or 1248 or 2481

3. Acetyl-CoA:acetyl-CoA C-acetyltransferase, EC 2.3.1.9
   2 Acetyl-CoA <-> CoA + Acetoacetyl-CoA  (cytosol)
   Genes: 1607 or 1682 or 554 or 1247 or 1682

4. Lauroyl-CoA:(acceptor) 2,3-oxidoreductase, EC 1.3.3.6, 1.3.99.-, 1.3.99.13
   FAD + H+ + Lauroyl-CoA <-> FADH2 + (2E)-Dodecenoyl-CoA  (cytosol)
   Genes: 2784 or 1683 or 2233 or 2818 or 81

5. Decanoyl-CoA:(acceptor) 2,3-oxidoreductase, EC 1.3.3.6, 1.3.99.-, 1.3.99.13
   FAD + H+ + Decanoyl-CoA <-> FADH2 + (2E)-Decenoyl-CoA  (cytosol)
   Genes: 2137 or 2784 or 1683 or 2233 or 2818 or 81

6. Glutaryl-CoA:(acceptor) 2,3-oxidoreductase (decarboxylating), EC 1.3.99.7
   FAD + H+ + Glutaryl-CoA -> CO2 + Crotonyl-CoA + FADH2  (cytosol)
   Genes: 2784 or 1683 or 2233 or 2818 or 81

7. Butanoyl-CoA:oxygen 2-oxidoreductase, EC 1.3.3.6, 1.3.8.1, 1.3.99.-
   Crotonyl-CoA + FADH2 -> FAD + H+ + Butyryl-CoA  (cytosol)
   Genes: 2784 or 1683 or 2233 or 2818 or 81 or 702

8. (S)-3-Hydroxybutanoyl-CoA hydro-lyase, EC 4.2.1.-, 4.2.1.17, 4.2.1.55
   (S)-3-Hydroxybutyryl-CoA <-> H2O + Crotonyl-CoA  (cytosol)
   Genes: 1273 or 555 or 2174 or 1681 or 1248 or 2481

9. Tetradecanoyl-CoA:(acceptor) 2,3-oxidoreductase, EC 1.3.3.6, 1.3.99.-, 1.3.99.13
   FAD + H+ + Myristoyl-CoA <-> FADH2 + (2E)-Tetradecenoyl-CoA  (cytosol)
   Genes: 2137 or 2784 or 1683 or 2233 or 2818 or 81

10. (S)-3-Hydroxybutanoyl-CoA 3-epimerase, EC 5.1.2.3
   (S)-3-Hydroxybutyryl-CoA <-> (R)-3-Hydroxybutanoyl-CoA  (cytosol)
   Genes: 1681 or 1248 or 555

11. Palmitoyl-CoA:oxygen 2-oxidoreductase, EC 1.3.3.6, 1.3.8.9, 1.3.99.-
   FAD + H+ + Palmitoyl-CoA <-> FADH2 + (2E)-Hexadecenoyl-CoA  (cytosol)
   Genes: 2137 or 2784 or 1683 or 2233 or 2818 or 81

12. Hexanoyl-CoA:(acceptor) 2,3-oxidoreductase, EC 1.3.3.6, 1.3.8.1, 1.3.99.-
   FAD + H+ + Hexanoyl-CoA <-> FADH2 + (2E)-Hexenoyl-CoA  (cytosol)
   Genes: 2137 or 2784 or 1683 or 2233 or 2818 or 81 or 702

Genes: 2137, 2784, 1683, 2233, 2818, 81, 1681, 1248, 555, 1273, 2174, 2481, 1607, 1682, 554, 1247, 702

Subsystem: Fatty Acid Degradation